One subsystem of output_orthofinder_from_UTI89 (PaulineGHG/aucomana), a genome-scale metabolic model of an organism or community that the file does not name: 11 reactions and 18 genes.

1. enolase
   2-phospho-D-glycerate <-> H2O + phosphoenolpyruvate  (cytosol)
   Genes: ECIAI1_2887

2. pyruvate kinase II
   H+ + phosphoenolpyruvate + ADP -> pyruvate + ATP  (cytosol)
   Genes: (ECIAI1_1927) or (ECIAI1_1728)

3. phosphoenolpyruvate synthase
   H2O + ATP + pyruvate <-> 2 H+ + phosphate + phosphoenolpyruvate + AMP  (cytosol)
   Genes: ECIAI1_1756

4. phosphoglycerate mutase 1
   2-phospho-D-glycerate <-> 3-phospho-D-glycerate  (cytosol)
   Genes: (ECIAI1_0723) or (ECIAI1_3785)

5. phosphoglycerate kinase
   3-phospho-D-glycerate + ATP <-> 3-phospho-D-glyceroyl phosphate + ADP  (cytosol)
   Genes: ECIAI1_3046

6. glyceraldehyde-3-phosphate dehydrogenase A
   D-glyceraldehyde 3-phosphate + phosphate + NAD+ <-> H+ + 3-phospho-D-glyceroyl phosphate + NADH  (cytosol)
   Genes: (ECIAI1_1843) or (ECIAI1_1411)

7. phosphoglycerate mutase 1
   2-phospho-D-glycerate <-> 3-phospho-D-glycerate  (cytosol)
   Genes: (ECIAI1_0723) or (ECIAI1_4620)

8. 6-phosphofructokinase II
   ATP + β-D-fructofuranose 6-phosphate -> H+ + ADP + β-D-fructose 1,6-bisphosphate  (cytosol)
   Genes: (ECIAI1_1781) or (ECIAI1_4121)

9. hypothetical protein
   β-D-fructose 1,6-bisphosphate <-> glycerone phosphate + D-glyceraldehyde 3-phosphate  (cytosol)
   Genes: (ECIAI1_2170) or (ECIAI1_2171) or (ECIAI1_3045)

10. triosephosphate isomerase
   D-glyceraldehyde 3-phosphate <-> glycerone phosphate  (cytosol)
   Genes: ECIAI1_4124

11. fructose-1,6-bisphosphatase
   β-D-fructose 1,6-bisphosphate + H2O -> phosphate + β-D-fructofuranose 6-phosphate  (cytosol)
   Genes: (ECIAI1_4464) or (ECIAI1_4130)

Genes: ECIAI1_2887, ECIAI1_0723, ECIAI1_3785, ECIAI1_1781, ECIAI1_4121, ECIAI1_2170, ECIAI1_2171, ECIAI1_3045, ECIAI1_4464, ECIAI1_4130, ECIAI1_1843, ECIAI1_1411, ECIAI1_1927, ECIAI1_1728, ECIAI1_1756, ECIAI1_3046, ECIAI1_4620, ECIAI1_4124

Subsystem: glycolysis II (from fructose 6-phosphate)